699035.5 (emmamglass/PATHGENN): fatty acid beta-oxidation II (peroxisome)
Organism: Clostridioides difficile M120
3 reactions and 6 genes.
The model file names no subsystems; reactions are grouped by the subsystem or pathway that their identifiers have in BiGG, VMH, KEGG or MetaCyc, so a group may be only a fragment of its pathway.
Gene identifiers with a prefix, such as nth:Nther_1881, appear to be sequence matches in KEGG and can belong to other species.

1. Acyl-Coa Oxidase, EC 1.3.3.6
   Hexanoyl-CoA + O2 → (2E)-Hexenoyl-CoA + H2O2  (cytosol)
   Genes: nth:Nther_1881 or acac:EYQ97_00785 or psyt:DSAG12_01122 or ctc:CTC_01387 or cdf:CD630_10540 or fnu:FN1424

2. Acyl-Coa Oxidase, EC 1.3.3.6
   Myristoyl-CoA + O2 → (2E)-Tetradecenoyl-CoA + H2O2  (cytosol)
   Genes: psyt:DSAG12_01122

3. Acyl-Coa Oxidase, EC 1.3.3.6
   O2 + Palmitoyl-CoA → (2E)-Hexadecenoyl-CoA + H2O2  (cytosol)
   Genes: psyt:DSAG12_01122

Genes: nth:Nther_1881, acac:EYQ97_00785, psyt:DSAG12_01122, ctc:CTC_01387, cdf:CD630_10540, fnu:FN1424